De Novo Triacylglycerol Biosynthesis TG(14:1(9Z)/16:1(9Z)/18:2(9Z,12Z)) (SMP0095835, PW096858)

Organism: Drosophila melanogaster
Category: Metabolic

Summary:
A triglyceride (TG, triacylglycerol, TAG, or triacylglyceride) is an ester derived from glycerol and three fatty acids. Triglycerides are the main constituents of body fat in humans and other animals, as well as vegetable fat (Wikipedia). De novo biosynthesis of triglycerides is also known as the phosphatidic acid pathway. All membrane-localized enzymes are coloured dark green in the image. First, dihydroxyacetone phosphate (or glycerone phosphate) from glycolysis is used by the cytoplasmic enzyme glycerol-3-phosphate dehydrogenase [NAD(+)] to synthesize sn-glycerol 3-phosphate. Second, the mitochondrial outer membrane enzyme glycerol-3-phosphate acyltransferase esterifies an acyl-group to the sn-1 position of sn-glycerol 3-phosphate to form 1-acyl-sn-glycerol 3-phosphate (lysophosphatidic acid or LPA). The next three steps are localized to the endoplasmic reticulum membrane. The enzyme 1-acyl-sn-glycerol-3-phosphate acyltransferase converts LPA into phosphatidic acid (1,2-diacyl-sn-glycerol 3-phosphate) by esterifying an acyl-group to the sn-2 position of the glycerol backbone. Next, phosphatidate phosphatase catalyzes the conversion of phosphatidic acid into diacylglycerol. Last, the enzyme diacylglycerol O-acyltransferase synthesizes triacylglycerol from diacylglycerol and a fatty acyl-CoA.

Proteins:
Putative phosphatidate phosphatase (wun, Q9V576); BcDNA.GH07066 (mino, Q9Y137); O-acyltransferase (CG8112, Q8MYW9); 1-acyl-sn-glycerol-3-phosphate acyltransferase (Agpat1, Q9VYJ4); Glycerol-3-phosphate dehydrogenase [NAD(+)], cytoplasmic (Gpdh, Q9VML0)

Metabolites:
Coenzyme A; DG(14:1(9Z)/16:1(9Z)/0:0); Dihydroxyacetone phosphate; Glycerol 3-phosphate; Hydrogen Ion; LPA(14:1(9Z)/0:0); Linoleoyl-CoA; Myristoleoyl-CoA; NAD; NADH; PA(14:1(9Z)/16:1(9Z)); Palmitoleyl-CoA; Phosphate; TG(14:1(9Z)/16:1(9Z)/18:2(9Z,12Z)); Water

Reactions:
1. NADH + Dihydroxyacetone phosphate + Hydrogen Ion => NAD + Glycerol 3-phosphate; catalysed by Glycerol-3-phosphate dehydrogenase [NAD(+)], cytoplasmic (Gpdh)
2. Myristoleoyl-CoA + Glycerol 3-phosphate => Coenzyme A + LPA(14:1(9Z)/0:0); catalysed by BcDNA.GH07066 (mino)
3. Transport: LPA(14:1(9Z)/0:0) [Mitochondrial Outer Membrane] => LPA(14:1(9Z)/0:0) [Endoplasmic Reticulum Membrane]
4. LPA(14:1(9Z)/0:0) + Palmitoleyl-CoA => Coenzyme A + PA(14:1(9Z)/16:1(9Z)); catalysed by 1-acyl-sn-glycerol-3-phosphate acyltransferase (Agpat1)
5. PA(14:1(9Z)/16:1(9Z)) + Water => Phosphate + DG(14:1(9Z)/16:1(9Z)/0:0); catalysed by Phosphatidate phosphatase (wun)
6. Linoleoyl-CoA + DG(14:1(9Z)/16:1(9Z)/0:0) => Coenzyme A + TG(14:1(9Z)/16:1(9Z)/18:2(9Z,12Z)); catalysed by O-acyltransferase (CG8112)

Linked pathways:
Glycolysis via Dihydroxyacetone phosphate